AGORA2 Acinetobacter baumannii OIFC087: Pentose and glucuronate interconversions
Organism: Acinetobacter baumannii OIFC087
4 reactions and 5 genes.

1. 2,5-dioxopentanoate:NADP+ 5-oxidoreductase (25DOPOX), EC 1.2.1.3, 1.2.1.26
   2,5-Dioxopentanoate + H2O + NADP+ <-> 2-Oxoglutarate + 2 H+ + NADPH  (cytosol)
   Genes: ACIN5087_RS07780 or ACIN5087_RS16520
   MetaNetX MNXR5727

2. arabinose-5-phosphate isomerase (A5PISO), EC 5.3.1.13
   D-ribulose 5-phosphate(2-) <-> D-Arabinose 5-phosphate  (cytosol)
   Genes: ACIN5087_RS07115
   MetaNetX MNXR300

3. L-ribulose-5-phosphate 3-epimerase (RB5PE), EC 5.1.3.22, 5.-.-.-
   L-Ribulose 5-phosphate <-> L-Xylulose 5-phosphate  (cytosol)
   Genes: 903929.3.1084_38.peg
   MetaNetX MNXR5347

4. D-Xylonate hydro-lyase (XYLTH), EC 4.2.1.82
   D-Xylonate -> 2-Dehydro-3-deoxy-D-xylonate + H2O  (cytosol)
   Genes: ACIN5087_RS07500
   MetaNetX MNXR8578